One subsystem of Core_model_1_0_0_alpha (Subasree514/Flux_Simulations), a genome-scale metabolic model of an organism or community that the file does not name: 4 reactions.

reaction | equation | compartment | EC | gene rule | PMID
MALATE-DEH-RXN:Malate dehydrogenase | L-Malate + NAD <-> H+ + NADH + OXALACETIC_ACID | cytoplasm | 1.1.1.37 | - | -
MALATE-DEH-RXN:Malate dehydrogenase | L-Malate + NAD <-> OXALACETIC_ACID + H+ + NADH | mitochondrion | 1.1.1.37 | - | -
MALATE-DEH-RXN:Malate dehydrogenase | L-Malate + NAD <-> H+ + NADH + OXALACETIC_ACID | plastid | 1.1.1.37 | - | -
MALATE-DEH-RXN:Malate dehydrogenase | L-Malate + NAD <-> H+ + NADH + OXALACETIC_ACID | peroxisome | 1.1.1.37 | - | -

Subsystem: aspartatedegradationII, gluconeogenesis, superpathwayofglyoxylatecycle, glyoxylatecycle, TCAcyclevariationIII(eukaryotic), TCAcyclevariationIV